One subsystem of GFM_MEintmetabat283_SEED_model (celawson87/reverseEcology), a genome-scale metabolic model of an organism or community that the file does not name: 6 reactions and 8 genes.
The model file names no subsystems; reactions are grouped by the subsystem or pathway that their identifiers have in BiGG, VMH, KEGG or MetaCyc, so a group may be only a fragment of its pathway.

reaction | equation | compartment | EC | gene rule | PMID
L-Aspartic acid:oxygen oxidoreductase (deaminating) | L-Aspartate + H2O + O2 -> Oxaloacetate + NH3 + H2O2 | cytosol_0 | 1.4.3.16 | kb|g.236091.CDS.38 | -
L-Aspartate:2-oxoglutarate aminotransferase | L-Aspartate + 2-Oxoglutarate <-> Oxaloacetate + L-Glutamate | cytosol_0 | 2.6.1.1 | kb|g.236091.CDS.481 | -
L-Glutamate:ammonia ligase (ADP-forming) | ATP + NH3 + L-Glutamate -> H+ + Phosphate + L-Glutamine + ADP | cytosol_0 | 6.3.1.2 | kb|g.236091.CDS.729 or kb|g.236091.CDS.269 | -
4-Aminobutanoate:2-oxoglutarate aminotransferase | GABA + 2-Oxoglutarate <-> 4-Oxobutanoate + L-Glutamate | cytosol_0 | 2.6.1.19 | kb|g.236091.CDS.569 | -
L-Citrulline:L-aspartate ligase (AMP-forming) | ATP + L-Aspartate + Citrulline <-> AMP + L-Argininosuccinate + PPi | cytosol_0 | 6.3.4.5 | kb|g.236091.CDS.176 or kb|g.236091.CDS.739 | -
L-Alanine:NAD+ oxidoreductase (deaminating) | H2O + NAD + L-Alanine <-> H+ + Pyruvate + NH3 + NADH | cytosol_0 | 1.4.1.1 | kb|g.236091.CDS.693 | -

Subsystem: Alanine, aspartate and glutamate metabolism